AGORA2 Staphylococcus aureus subsp aureus CIG149: Transport, extracellular (part 1 of 2)
Organism: Staphylococcus aureus subsp aureus CIG149
183 reactions and 148 genes.

1. 2-Oxobutanoate transport via proton symport, reversible
   2-Oxobutanoate [extracellular space] + H+ [extracellular space] <=> 2-Oxobutanoate [cytosol] + H+ [cytosol]

2. Acetaldehyde Reversible Transport
   Acetaldehyde [extracellular space] <=> Acetaldehyde [cytosol]
   MetaNetX MNXR95212

3. N-Acetyl-D-glucosamine transport via PEP:Pyr PTS, EC 2.7.1.69
   N-acetyl-D-glucosamine [extracellular space] + Phosphoenolpyruvate [cytosol] => N-acetyl-D-glucosamine 6-phosphate(2-) [cytosol] + Pyruvate [cytosol]
   Genes: DH47_RS12450 and unknown gene and (DH47_RS08575 or DH47_RS16155) and (DH47_RS08575 or DH47_RS16155)
   MetaNetX MNXR81468

4. N-acetylneuraminic acid uptake via ABC transporter
   N-acetylneuraminate [extracellular space] + ATP [cytosol] + H2O [cytosol] => N-acetylneuraminate [cytosol] + ADP [cytosol] + H+ [cytosol] + phosphate [cytosol]

5. R acetoin diffusion
   (R)-Acetoin [extracellular space] <=> (R)-Acetoin [cytosol]

6. acetate transporter
   Acetate [extracellular space] <=> Acetate [cytosol]

7. Adenosine Transport Cnt3
   Adenosine [extracellular space] + H+ [extracellular space] <=> Adenosine [cytosol] + H+ [cytosol]
   Genes: DH47_RS09965
   MetaNetX MNXR491

8. 2-oxoglutarate reversible transport via symport
   2-Oxoglutarate [extracellular space] + H+ [extracellular space] <=> 2-Oxoglutarate [cytosol] + H+ [cytosol]
   Genes: DH47_RS07040
   MetaNetX MNXR599

9. L-alanyl-L-aspartate transport via ABC system
   L-alanyl-L-aspartate [extracellular space] + ATP [cytosol] + H2O [cytosol] => ADP [cytosol] + L-alanyl-L-aspartate [cytosol] + H+ [cytosol] + phosphate [cytosol]
   Genes: (DH47_RS11965 or DH47_RS11995) or (DH47_RS11955 or DH47_RS12005) or (DH47_RS11990 or DH47_RS11960) or DH47_RS06010 or (DH47_RS11985 or DH47_RS08225 or DH47_RS11970 or DH47_RS11975)
   MetaNetX MNXR66728

10. L-alanyl-L-glutamine transport via ABC system
   L-alanyl-L-glutamine [extracellular space] + ATP [cytosol] + H2O [cytosol] => ADP [cytosol] + L-alanyl-L-glutamine [cytosol] + H+ [cytosol] + phosphate [cytosol]
   Genes: (DH47_RS11965 or DH47_RS11995) or (DH47_RS12005 or DH47_RS11955) or (DH47_RS11990 or DH47_RS11960) or DH47_RS06010 or (DH47_RS11975 or DH47_RS11970 or DH47_RS08225 or DH47_RS11985)
   MetaNetX MNXR66733

11. L-alanyl-L-glutamate transport via ABC system
   L-alanyl-L-glutamate [extracellular space] + ATP [cytosol] + H2O [cytosol] => ADP [cytosol] + L-alanyl-L-glutamate [cytosol] + H+ [cytosol] + phosphate [cytosol]
   Genes: (DH47_RS11995 or DH47_RS11965) or (DH47_RS12005 or DH47_RS11955) or (DH47_RS11990 or DH47_RS11960) or DH47_RS06010 or (DH47_RS08225 or DH47_RS11975 or DH47_RS11970 or DH47_RS11985)
   MetaNetX MNXR27782

12. L-alanylglycine transport via ABC system
   L-alanylglycine [extracellular space] + ATP [cytosol] + H2O [cytosol] => ADP [cytosol] + L-alanylglycine [cytosol] + H+ [cytosol] + phosphate [cytosol]
   Genes: (DH47_RS11965 or DH47_RS11995) or (DH47_RS12005 or DH47_RS11955) or (DH47_RS11990 or DH47_RS11960) or DH47_RS06010 or (DH47_RS11985 or DH47_RS11970 or DH47_RS11975 or DH47_RS08225)
   MetaNetX MNXR66734

13. L-alanyl-L-histidine transport via ABC system
   L-alanyl-L-histidine [extracellular space] + ATP [cytosol] + H2O [cytosol] => ADP [cytosol] + L-alanyl-L-histidine [cytosol] + H+ [cytosol] + phosphate [cytosol]
   Genes: (DH47_RS11995 or DH47_RS11965) or (DH47_RS11955 or DH47_RS12005) or (DH47_RS11960 or DH47_RS11990) or DH47_RS06010 or (DH47_RS11985 or DH47_RS11975 or DH47_RS11970 or DH47_RS08225)
   MetaNetX MNXR66735

14. L-alanyl-L-leucine transport via ABC system
   L-alanyl-L-leucine [extracellular space] + ATP [cytosol] + H2O [cytosol] => ADP [cytosol] + L-alanyl-L-leucine [cytosol] + H+ [cytosol] + phosphate [cytosol]
   Genes: (DH47_RS11995 or DH47_RS11965) or (DH47_RS11955 or DH47_RS12005) or (DH47_RS11960 or DH47_RS11990) or DH47_RS06010 or (DH47_RS08225 or DH47_RS11970 or DH47_RS11975 or DH47_RS11985)
   MetaNetX MNXR66736

15. Transport of Alanine via Pat4
   L-alanine [extracellular space] <=> L-alanine [cytosol]
   Genes: 931453.3.276.peg or 931453.3.2374.peg

16. L-alanyl-L-threonine transport via ABC system
   L-alanyl-L-threonine [extracellular space] + ATP [cytosol] + H2O [cytosol] => ADP [cytosol] + L-alanyl-L-threonine [cytosol] + H+ [cytosol] + phosphate [cytosol]
   Genes: (DH47_RS11995 or DH47_RS11965) or (DH47_RS12005 or DH47_RS11955) or (DH47_RS11990 or DH47_RS11960) or DH47_RS06010 or (DH47_RS11985 or DH47_RS11970 or DH47_RS11975 or DH47_RS08225)
   MetaNetX MNXR79909

17. L-alanine transport in via proton symport
   L-alanine [extracellular space] + H+ [extracellular space] => L-alanine [cytosol] + H+ [cytosol]
   Genes: DH47_RS13935

18. Alanine-Sodium Symporter
   L-alanine [extracellular space] + Sodium [extracellular space] => L-alanine [cytosol] + Sodium [cytosol]
   Genes: DH47_RS12095
   MetaNetX MNXR95692

19. arbutin transport via PEP:Pyr PTS
   Arbutin [extracellular space] + Phosphoenolpyruvate [cytosol] => Arbutin 6-phosphate [cytosol] + Pyruvate [cytosol]
   Genes: DH47_RS12450 and unknown genes
   MetaNetX MNXR27756

20. L-arabinose transport via ABC system, EC 3.6.3.17
   L-arabinose [extracellular space] + ATP [cytosol] + H2O [cytosol] => ADP [cytosol] + L-arabinose [cytosol] + H+ [cytosol] + phosphate [cytosol]
   Genes: DH47_RS08100
   MetaNetX MNXR774

21. arsenobetaine transport in via ABC system
   Arsenobetaine [extracellular space] + ATP [cytosol] + H2O [cytosol] => ADP [cytosol] + Arsenobetaine [cytosol] + H+ [cytosol] + phosphate [cytosol]
   Genes: unknown genes and DH47_RS11120
   MetaNetX MNXR79898

22. arsenobetaine transport in via proton symport
   Arsenobetaine [extracellular space] + H+ [extracellular space] <=> Arsenobetaine [cytosol] + H+ [cytosol]
   Genes: DH47_RS13900 or DH47_RS04665
   MetaNetX MNXR79899

23. arsenite transport via diffusion
   arsenite [extracellular space] <=> arsenite [cytosol]
   Genes: DH47_RS16395 or DH47_RS10760
   MetaNetX MNXR854

24. Arsenate transport via permease
   arsenate [extracellular space] <=> arsenate [cytosol]
   Genes: DH47_RS16395 or DH47_RS10760
   MetaNetX MNXR66725

25. L-aspartate transport via ABC system, EC 3.6.3.21
   L-aspartate [extracellular space] + ATP [cytosol] + H2O [cytosol] => ADP [cytosol] + L-aspartate [cytosol] + H+ [cytosol] + phosphate [cytosol]
   Genes: DH47_RS14050 and unknown genes
   MetaNetX MNXR872

26. L-aspartate reversible transport via proton symport
   L-aspartate [extracellular space] + H+ [extracellular space] <=> L-aspartate [cytosol] + H+ [cytosol]
   Genes: DH47_RS05625
   MetaNetX MNXR873

27. Biotin transport via ABC system
   ATP [cytosol] + Biotin [extracellular space] + H2O [cytosol] => ADP [cytosol] + Biotin [cytosol] + H+ [cytosol] + phosphate [cytosol]
   MetaNetX MNXR27598

28. Benzamide transport via proton symport
   Benzamide [extracellular space] + H+ [extracellular space] <=> Benzamide [cytosol] + H+ [cytosol]

29. beta-glucuronidase reaction product export Benzoate
   benzoate [cytosol] => benzoate [extracellular space]

30. Calcium transport via proton antiport, irreversible
   calcium(2+) [extracellular space] + H+ [cytosol] => calcium(2+) [cytosol] + H+ [extracellular space]
   MetaNetX MNXR1036

31. cadmium transport out via ABC system, EC 3.6.3.3, 3.6.3.46
   ATP [cytosol] + Cadmium [cytosol] + H2O [cytosol] => ADP [cytosol] + Cadmium [extracellular space] + H+ [cytosol] + phosphate [cytosol]
   Genes: DH47_RS10855 or DH47_RS06395
   MetaNetX MNXR19981

32. L-cysteinylglycine transport via ABC system
   ATP [cytosol] + L-cysteinylglycine [extracellular space] + H2O [cytosol] => ADP [cytosol] + L-cysteinylglycine [cytosol] + H+ [cytosol] + phosphate [cytosol]
   Genes: (DH47_RS11995 or DH47_RS11965) or (DH47_RS12005 or DH47_RS11955) or (DH47_RS11990 or DH47_RS11960) or DH47_RS06010 or (DH47_RS08225 or DH47_RS11975 or DH47_RS11970 or DH47_RS11985)
   MetaNetX MNXR1130

33. choline transport via ABC system
   ATP [cytosol] + Choline [extracellular space] + H2O [cytosol] => ADP [cytosol] + Choline [cytosol] + H+ [cytosol] + phosphate [cytosol]
   Genes: (DH47_RS05925 and DH47_RS05915 and DH47_RS05920 and DH47_RS05930) or DH47_RS11125
   MetaNetX MNXR1145

34. choline transport via proton symport, reversible
   Choline [extracellular space] + H+ [extracellular space] <=> Choline [cytosol] + H+ [cytosol]
   Genes: DH47_RS06650
   MetaNetX MNXR1146

35. Choline ABC transport
   ATP [cytosol] + Choline sulfate [extracellular space] + H2O [cytosol] => ADP [cytosol] + Choline sulfate [cytosol] + H+ [cytosol] + phosphate [cytosol]
   Genes: DH47_RS05930 and DH47_RS05925 and DH47_RS05920 and DH47_RS05915
   MetaNetX MNXR1157

36. CO2 Transporter via Diffusion
   CO2 [extracellular space] <=> CO2 [cytosol]
   MetaNetX MNXR96810

37. cobalt transport in/out via permease (no H+)
   Co2+ [cytosol] <=> Co2+ [extracellular space]
   Genes: DH47_RS05420 or DH47_RS05595
   MetaNetX MNXR82021

38. L-carnitine transport via ABC system
   ATP [cytosol] + L-Carnitine [extracellular space] + H2O [cytosol] => ADP [cytosol] + L-Carnitine [cytosol] + H+ [cytosol] + phosphate [cytosol]
   Genes: DH47_RS05930 and DH47_RS05915 and DH47_RS05920 and DH47_RS05925
   MetaNetX MNXR93923

39. Crotono-betaine ABC transport
   ATP [cytosol] + crotonobetaine [extracellular space] + H2O [cytosol] => ADP [cytosol] + crotonobetaine [cytosol] + H+ [cytosol] + phosphate [cytosol]
   Genes: unknown gene and DH47_RS11120 and unknown gene
   MetaNetX MNXR1315

40. L-cysteine reversible transport via proton symport
   L-cysteine [extracellular space] + H+ [extracellular space] <=> L-cysteine [cytosol] + H+ [cytosol]

41. cytidine transport in via proton symport
   Cytidine [extracellular space] + H+ [extracellular space] => Cytidine [cytosol] + H+ [cytosol]
   Genes: DH47_RS09965
   MetaNetX MNXR97044

42. Cytidine Transport in via Sodium Symport
   Cytidine [extracellular space] + Sodium [extracellular space] => Cytidine [cytosol] + Sodium [cytosol]
   Genes: DH47_RS08795
   MetaNetX MNXR97045

43. diacetyl transport out via proton antiport
   Diacetyl [cytosol] + H+ [extracellular space] => Diacetyl [extracellular space] + H+ [cytosol]

44. deoxyadenosine transport in via proton symport reversible
   2-deoxyadenosine [extracellular space] + H+ [extracellular space] <=> 2-deoxyadenosine [cytosol] + H+ [cytosol]
   Genes: unknown gene and DH47_RS09965
   MetaNetX MNXR1406

45. D-Alanine Transport via Proton Symport
   D-alanine [extracellular space] + H+ [extracellular space] <=> D-alanine [cytosol] + H+ [cytosol]
   Genes: (DH47_RS16010 or DH47_RS05880) or DH47_RS13935 or (unknown gene and (DH47_RS16010 or DH47_RS05880))
   MetaNetX MNXR97135

46. deoxycytidine transport in via proton symport reversible
   Deoxycytidine [extracellular space] + H+ [extracellular space] <=> Deoxycytidine [cytosol] + H+ [cytosol]
   Genes: DH47_RS09965
   MetaNetX MNXR1480

47. Gemcitabine (2,2-difluorodeoxycytidine) Purine nucleoside ABC transporter
   ATP [cytosol] + Gemcitabine [extracellular space] + H2O [cytosol] => ADP [cytosol] + Gemcitabine [cytosol] + H+ [cytosol] + phosphate [cytosol]

48. 2,2-Difluorodeoxyuridine export
   2,2-Difluorodeoxyuridine [cytosol] => 2,2-Difluorodeoxyuridine [extracellular space]

49. deoxyguanosine transport in via proton symport
   Deoxyguanosine [extracellular space] + H+ [extracellular space] => Deoxyguanosine [cytosol] + H+ [cytosol]
   Genes: DH47_RS09965
   MetaNetX MNXR1529

50. deoxyinosine transport in via proton symport
   Deoxyinosine [extracellular space] + H+ [extracellular space] => Deoxyinosine [cytosol] + H+ [cytosol]
   Genes: DH47_RS09965
   MetaNetX MNXR1603

51. Deoxyribose transport via ABC system
   ATP [cytosol] + 2-deoxy-D-ribose [extracellular space] + H2O [cytosol] => ADP [cytosol] + 2-deoxy-D-ribose [cytosol] + H+ [cytosol] + phosphate [cytosol]
   Genes: unknown gene and DH47_RS08595 and unknown genes
   MetaNetX MNXR53371

52. d_Serine transport via proton symport
   H+ [extracellular space] + D-serine [extracellular space] <=> H+ [cytosol] + D-serine [cytosol]
   Genes: DH47_RS05880 or DH47_RS16010
   MetaNetX MNXR1803

53. deoxyuridine transport in via proton symport
   Deoxyuridine [extracellular space] + H+ [extracellular space] => Deoxyuridine [cytosol] + H+ [cytosol]
   Genes: DH47_RS09965
   MetaNetX MNXR1815

54. D-Lactate Transport via Proton Symport
   H+ [extracellular space] + D-lactate [extracellular space] <=> H+ [cytosol] + D-lactate [cytosol]
   MetaNetX MNXR97838

55. ethanol reversible transport via proton symport
   Ethanol [extracellular space] + H+ [extracellular space] <=> Ethanol [cytosol] + H+ [cytosol]

56. Fucose 1-phosphate transport via phosphate antiport
   L-Fucose 1-phosphate [extracellular space] + 2 phosphate [cytosol] <=> L-Fucose 1-phosphate [cytosol] + 2 phosphate [extracellular space]
   Genes: DH47_RS08140
   MetaNetX MNXR2335

57. iron (II) transport via ABC system
   ATP [cytosol] + Fe2+ [extracellular space] + H2O [cytosol] => ADP [cytosol] + Fe2+ [cytosol] + H+ [cytosol] + phosphate [cytosol]
   Genes: DH47_RS06510 or DH47_RS06355
   MetaNetX MNXR2211

58. iron (III) transport via ABC system, EC 3.6.3.30
   ATP [cytosol] + Fe3+ [extracellular space] + H2O [cytosol] => ADP [cytosol] + Fe3+ [cytosol] + H+ [cytosol] + phosphate [cytosol]
   MetaNetX MNXR2227

59. iron III transport
   Fe3+ [extracellular space] => Fe3+ [cytosol]
   Genes: DH47_RS08940 and DH47_RS08935
   MetaNetX MNXR2228

60. Ferrichrome transport via ABC module
   ATP [cytosol] + Ferrichrome [extracellular space] + H2O [cytosol] => ADP [cytosol] + Ferrichrome [cytosol] + H+ [cytosol] + phosphate [cytosol]
   Genes: (DH47_RS11185 and DH47_RS11190 and (DH47_RS11180 or DH47_RS11175)) or unknown genes and DH47_RS10600) or (DH47_RS04610 and DH47_RS04615) or (DH47_RS07675 or DH47_RS12225 or DH47_RS04620)
   MetaNetX MNXR2233

61. iron (III) dicitrate transport via ABC system
   ATP [cytosol] + 2 Citrate [extracellular space] + Fe3+ [extracellular space] + H2O [cytosol] => ADP [cytosol] + 2 Citrate [cytosol] + Fe3+ [cytosol] + H+ [cytosol] + phosphate [cytosol]
   Genes: DH47_RS10410
   MetaNetX MNXR2236

62. formate transport in via proton symport
   Formate [extracellular space] + H+ [extracellular space] <=> Formate [cytosol] + H+ [cytosol]
   Genes: DH47_RS05715 or DH47_RS08755
   MetaNetX MNXR2278

63. D-fructose transport via PEP:Pyr PTS
   D-Fructose [extracellular space] + Phosphoenolpyruvate [cytosol] => D-Fructose 1-phosphate [cytosol] + Pyruvate [cytosol]
   Genes: DH47_RS11015 and DH47_RS11015 and unknown gene and DH47_RS12450 and DH47_RS11015
   MetaNetX MNXR82881

64. Glucose-6-phosphate transport via phosphate antiport
   D-Glucose 6-phosphate [extracellular space] + 2 phosphate [cytosol] => D-Glucose 6-phosphate [cytosol] + 2 phosphate [extracellular space]
   Genes: DH47_RS08140
   MetaNetX MNXR69086

65. Galactitol transport via PEP:Pyr PTS
   galactitol [extracellular space] + Phosphoenolpyruvate [cytosol] => Galactitol 1-phosphate [cytosol] + Pyruvate [cytosol]
   Genes: DH47_RS08270 and DH47_RS08265 and unknown gene and DH47_RS12450 and DH47_RS08260
   MetaNetX MNXR2532

66. D-galactose transport via ABC system, EC 3.6.3.17
   ATP [cytosol] + D-Galactose [extracellular space] + H2O [cytosol] => ADP [cytosol] + D-Galactose [cytosol] + H+ [cytosol] + phosphate [cytosol]
   MetaNetX MNXR50923

67. D-glucosamine transport via PEP:Pyr PTS
   D-Glucosamine [extracellular space] + Phosphoenolpyruvate [cytosol] => D-Glucosamine 6-phosphate [cytosol] + Pyruvate [cytosol]
   Genes: unknown gene and DH47_RS12450
   MetaNetX MNXR2545

68. gbbtn[c] ABC transport
   ATP [cytosol] + gamma-butyrobetaine [extracellular space] + H2O [cytosol] => ADP [cytosol] + gamma-butyrobetaine [cytosol] + H+ [cytosol] + phosphate [cytosol]
   Genes: DH47_RS11120 and unknown genes
   MetaNetX MNXR93926

69. D-gluconate transport via proton symport, reversible
   D-gluconate [extracellular space] + H+ [extracellular space] <=> D-gluconate [cytosol] + H+ [cytosol]
   Genes: DH47_RS06125
   MetaNetX MNXR2667

70. D-glucose transport via ABC system, EC 3.6.3.17
   ATP [cytosol] + D-glucose [extracellular space] + H2O [cytosol] => ADP [cytosol] + D-glucose [cytosol] + H+ [cytosol] + phosphate [cytosol]
   Genes: DH47_RS08100
   MetaNetX MNXR93922

71. D-glucose transport via PEP:Pyr PTS
   D-glucose [extracellular space] + Phosphoenolpyruvate [cytosol] => D-Glucose 6-phosphate [cytosol] + Pyruvate [cytosol]
   Genes: ((DH47_RS06295 or DH47_RS14240 or DH47_RS08030) and (DH47_RS08030 or DH47_RS06295) and (DH47_RS06295 or DH47_RS08030)) or ((DH47_RS08030 or DH47_RS06295) and unknown gene and DH47_RS12450 and (DH47_RS08030 or DH47_RS06295) and (DH47_RS08030 or DH47_RS14240 or DH47_RS06295)) or (DH47_RS08250 and DH47_RS08250)
   MetaNetX MNXR93928

72. L-glutamine transport via ABC system, EC 3.6.3.21
   ATP [cytosol] + L-glutamine [extracellular space] + H2O [cytosol] => ADP [cytosol] + L-glutamine [cytosol] + H+ [cytosol] + phosphate [cytosol]
   Genes: 931453.3.1961_25.peg or 931453.3.2594_24.peg
   MetaNetX MNXR2704

73. L-glutamate transport via ABC system, EC 3.6.3.21
   ATP [cytosol] + L-glutamate [extracellular space] + H2O [cytosol] => ADP [cytosol] + L-glutamate [cytosol] + H+ [cytosol] + phosphate [cytosol]
   Genes: unknown genes and DH47_RS14050) or DH47_RS17075
   MetaNetX MNXR39726

74. L-glutamate transport via proton symport, reversible
   L-glutamate [extracellular space] + H+ [extracellular space] <=> L-glutamate [cytosol] + H+ [cytosol]
   Genes: DH47_RS05625
   MetaNetX MNXR31615

75. Glycyl-L-asparagine transport via ABC system
   ATP [cytosol] + Glycyl-L-asparagine [extracellular space] + H2O [cytosol] => ADP [cytosol] + Glycyl-L-asparagine [cytosol] + H+ [cytosol] + phosphate [cytosol]
   Genes: (DH47_RS11995 or DH47_RS11965) or (DH47_RS11955 or DH47_RS12005) or (DH47_RS11990 or DH47_RS11960) or DH47_RS06010 or (DH47_RS11985 or DH47_RS11975 or DH47_RS11970 or DH47_RS08225)
   MetaNetX MNXR66738

76. Glycyl-L-aspartate transport via ABC system
   ATP [cytosol] + Glycyl-L-aspartate [extracellular space] + H2O [cytosol] => ADP [cytosol] + Glycyl-L-aspartate [cytosol] + H+ [cytosol] + phosphate [cytosol]
   Genes: (DH47_RS11965 or DH47_RS11995) or (DH47_RS12005 or DH47_RS11955) or (DH47_RS11960 or DH47_RS11990) or DH47_RS06010 or (DH47_RS08225 or DH47_RS11975 or DH47_RS11970 or DH47_RS11985)
   MetaNetX MNXR66732

77. Glycine betaine transport via ABC system
   ATP [cytosol] + glycine betaine [extracellular space] + H2O [cytosol] => ADP [cytosol] + glycine betaine [cytosol] + H+ [cytosol] + phosphate [cytosol]
   Genes: (unknown gene and DH47_RS11120 and unknown gene) or DH47_RS11120
   MetaNetX MNXR2744

78. Glycine betaine transport via proton symport, reversible
   glycine betaine [extracellular space] + H+ [extracellular space] <=> glycine betaine [cytosol] + H+ [cytosol]
   Genes: DH47_RS13900 or DH47_RS04665
   MetaNetX MNXR2745

79. glycerol-3-phosphate transport in via proton symport irreversible
   Glycerol 3-phosphate [extracellular space] + H+ [extracellular space] => Glycerol 3-phosphate [cytosol] + H+ [cytosol]
   Genes: DH47_RS08910

80. Gly-Cys ABC transporter
   ATP [cytosol] + Gly-Cys [extracellular space] + H2O [cytosol] => ADP [cytosol] + Gly-Cys [cytosol] + H+ [cytosol] + phosphate [cytosol]
   Genes: (DH47_RS11965 or DH47_RS11995) or (DH47_RS12005 or DH47_RS11955) or (DH47_RS11990 or DH47_RS11960) or DH47_RS06010 or (DH47_RS11985 or DH47_RS08225 or DH47_RS11975 or DH47_RS11970)
   MetaNetX MNXR29608

81. Glycerol Transport via Channel
   Glycerol [cytosol] <=> Glycerol [extracellular space]
   Genes: DH47_RS13500
   MetaNetX MNXR100343

82. Glycyl-L-glutamine transport via ABC system
   ATP [cytosol] + Glycyl-L-glutamine [extracellular space] + H2O [cytosol] => ADP [cytosol] + Glycyl-L-glutamine [cytosol] + H+ [cytosol] + phosphate [cytosol]
   Genes: (DH47_RS11995 or DH47_RS11965) or (DH47_RS11955 or DH47_RS12005) or (DH47_RS11960 or DH47_RS11990) or DH47_RS06010 or (DH47_RS08225 or DH47_RS11975 or DH47_RS11970 or DH47_RS11985)
   MetaNetX MNXR66739

83. Glycyl-L-glutamate transport via ABC system
   ATP [cytosol] + Glycyl-L-glutamate [extracellular space] + H2O [cytosol] => ADP [cytosol] + Glycyl-L-glutamate [cytosol] + H+ [cytosol] + phosphate [cytosol]
   Genes: (DH47_RS11995 or DH47_RS11965) or (DH47_RS11955 or DH47_RS12005) or (DH47_RS11990 or DH47_RS11960) or DH47_RS06010 or (DH47_RS11975 or DH47_RS11970 or DH47_RS08225 or DH47_RS11985)
   MetaNetX MNXR66729

84. Transport of Glycylleucine by the Apical Pept1 Amino Acid Transporters
   Glycylleucine [extracellular space] + H+ [extracellular space] => Glycylleucine [cytosol] + H+ [cytosol]
   Genes: (DH47_RS11995 or DH47_RS11965) or (DH47_RS12005 or DH47_RS11955) or (DH47_RS11960 or DH47_RS11990) or DH47_RS06010 or (DH47_RS08225 or DH47_RS11970 or DH47_RS11975 or DH47_RS11985)
   MetaNetX MNXR100350

85. Glycyl-L-methionine transport via ABC system
   ATP [cytosol] + Glycyl-L-methionine [extracellular space] + H2O [cytosol] => ADP [cytosol] + Glycyl-L-methionine [cytosol] + H+ [cytosol] + phosphate [cytosol]
   Genes: (DH47_RS11995 or DH47_RS11965) or (DH47_RS12005 or DH47_RS11955) or (DH47_RS11990 or DH47_RS11960) or DH47_RS06010 or (DH47_RS08225 or DH47_RS11970 or DH47_RS11975 or DH47_RS11985)
   MetaNetX MNXR66730

86. Glycyl-L-phenylalanine transport via ABC system
   ATP [cytosol] + Glycylphenylalanine [extracellular space] + H2O [cytosol] => ADP [cytosol] + Glycylphenylalanine [cytosol] + H+ [cytosol] + phosphate [cytosol]
   Genes: (DH47_RS11995 or DH47_RS11965) or (DH47_RS12005 or DH47_RS11955) or (DH47_RS11990 or DH47_RS11960) or DH47_RS06010 or (DH47_RS11970 or DH47_RS11975 or DH47_RS08225 or DH47_RS11985)
   MetaNetX MNXR29610